A KEGG organism pathway
Organism: Nipponia nippon (crested ibis) (Eukaryotes > Animals > Birds > other Neoaves) (part 11 of 13)
Genes are placed on KEGG's reference pathway by orthology. The organism may not use every step.

[Further reactions]
- cis-4-Hydroxy-D-proline <=> 1-Pyrroline-4-hydroxy-2-carboxylate. cis-4-Hydroxy-D-proline + Oxygen <=> 1-Pyrroline-4-hydroxy-2-carboxylate + Hydrogen peroxide (R04221, EC 1.4.3.3). Catalysed by D-amino-acid oxidase: DAO.
- 3-(Methylthio)propanoate <=> 1,2-Dihydroxy-5-(methylthio)pent-1-en-3-one. 1,2-Dihydroxy-5-(methylthio)pent-1-en-3-one + Oxygen <=> 3-(Methylthio)propanoate + Formate + CO (R07363, EC 1.13.11.53). Catalysed by 1,2-dihydroxy-3-keto-5-methylthiopentene dioxygenase: ADI1.
- Ethylene oxide <=> Ethylene glycol. Ethylene oxide + H2O <=> Ethylene glycol (R05842, EC 3.3.2.10). Catalysed by soluble epoxide hydrolase / lipid-phosphate phosphatase: EPHX2 (104014768).
- Phytic acid <=> 1-Diphosinositol pentakisphosphate. ATP + Phytic acid <=> ADP + 1-Diphosinositol pentakisphosphate (R05799, EC 2.7.4.24). Catalysed by inositol-hexakisphosphate/diphosphoinositol-pentakisphosphate 1-kinase: PPIP5K2 (104010296), PPIP5K1 (104017168).
- 1-Diphosinositol pentakisphosphate <=> 1D-myo-Inositol 1,5-bis(diphosphate) 2,3,4,6-tetrakisphosphate. ATP + 1-Diphosinositol pentakisphosphate <=> ADP + 1D-myo-Inositol 1,5-bis(diphosphate) 2,3,4,6-tetrakisphosphate (R10548, EC 2.7.4.21). Catalysed by inositol-hexakisphosphate 5-kinase: IP6K3 (104013166), IP6K2 (104022659), IP6K1 (104022945).
- Phytic acid <=> 5-PP-InsP5. ATP + Phytic acid <=> ADP + 5-PP-InsP5 (R09087, EC 2.7.4.21). Catalysed by inositol-hexakisphosphate 5-kinase: IP6K3, IP6K2, IP6K1.
- 5-PP-InsP5 <=> 1D-myo-Inositol 1,5-bis(diphosphate) 2,3,4,6-tetrakisphosphate. ATP + 5-PP-InsP5 <=> ADP + 1D-myo-Inositol 1,5-bis(diphosphate) 2,3,4,6-tetrakisphosphate (R08964, EC 2.7.4.24). Catalysed by inositol-hexakisphosphate/diphosphoinositol-pentakisphosphate 1-kinase: PPIP5K2, PPIP5K1.
- Calcidiol <=> Secalciferol. Calcidiol + 2 Reduced adrenal ferredoxin + 2 H+ + Oxygen <=> Secalciferol + 2 Oxidized adrenal ferredoxin + H2O (R09516, EC 1.14.15.16). Catalysed by vitamin D3 24-hydroxylase: CYP24A1 (104013059).
- Calcitriol <=> Calcitetrol. Calcitriol + 2 Reduced adrenal ferredoxin + 2 H+ + Oxygen <=> Calcitetrol + 2 Oxidized adrenal ferredoxin + H2O (R09515, EC 1.14.15.16). Catalysed by vitamin D3 24-hydroxylase: CYP24A1.
- 1-Acylglycerol <=> 1-Acyl-sn-glycerol 3-phosphate. ATP + 1-Acylglycerol <=> ADP + 1-Acyl-sn-glycerol 3-phosphate (R02757, EC 2.7.1.94). Catalysed by acylglycerol kinase: AGK (104012398).
- 1-Acylglycerol <=> 1,2-Diacyl-sn-glycerol. Acyl-CoA + 1-Acylglycerol <=> CoA + 1,2-Diacyl-sn-glycerol (R03755, EC 2.3.1.22). Catalysed by 2-acylglycerol O-acyltransferase 2: MOGAT2 (104022723); 2-acylglycerol O-acyltransferase 1: MOGAT1 (104012999).
- 1-Acylglycerol <=> 1,2-Diacyl-sn-glycerol. 2,3-Dehydroacyl-CoA + 1-Acylglycerol <=> CoA + 1,2-Diacyl-sn-glycerol (R03756, EC 2.3.1.22). Catalysed by 2-acylglycerol O-acyltransferase 2: MOGAT2; 2-acylglycerol O-acyltransferase 1: MOGAT1.
- Lactosylceramide <=> Globotriaosylceramide. H2O + Globotriaosylceramide <=> D-Galactose + Lactosylceramide (R05961, EC 3.2.1.22). Catalysed by alpha-galactosidase: GLA.
- Globotriaosylceramide <=> Globoside. H2O + Globoside <=> N-Acetyl-D-galactosamine + Globotriaosylceramide (R05963, EC 3.2.1.52). Catalysed by hexosaminidase: HEXB, HEXA.
- Globoside <=> Galactosylgloboside. UDP-D-galactose + Globoside <=> UDP + Galactosylgloboside (R05964, EC 2.4.1.-). Catalysed by beta-1,3-galactosyltransferase 5: B3GALT5.
- Galactosylgloboside <=> Monosialylgalactosylgloboside. CMP-N-acetylneuraminate + Galactosylgloboside <=> CMP + Monosialylgalactosylgloboside (R05967, EC 2.4.3.2). Catalysed by beta-galactoside alpha-2,3-sialyltransferase (sialyltransferase 4A): ST3GAL1; beta-galactoside alpha-2,3-sialyltransferase (sialyltransferase 4B): ST3GAL2.
- Monosialylgalactosylgloboside <=> V3(NeuAc)2-Gb5Cer. Monosialylgalactosylgloboside + CMP-N-acetylneuraminate <=> V3(NeuAc)2-Gb5Cer + CMP (R13175, EC 2.4.3.8). Catalysed by alpha-N-acetylneuraminate alpha-2,8-sialyltransferase (sialyltransferase 8A): ST8SIA1.
- Globoside <=> IV4-alpha-Gal-Gb4Cer. UDP-D-galactose + Globoside <=> UDP + IV4-alpha-Gal-Gb4Cer (R11376, EC 2.4.1.228). Catalysed by lactosylceramide 4-alpha-galactosyltransferase: 104012683, 104012684, 104012685.
- IV4-alpha-Gal-Gb4Cer <=> NORint. UDP-N-acetyl-D-galactosamine + IV4-alpha-Gal-Gb4Cer <=> UDP + NORint (R11379, EC 2.4.1.79). Catalysed by galactosylgalactosylglucosylceramide beta-D-acetylgalactosaminyltransferase: B3GALNT1.
- NORint <=> NOR2 antigen. UDP-D-galactose + NORint <=> UDP + NOR2 antigen (R11377, EC 2.4.1.228). Catalysed by lactosylceramide 4-alpha-galactosyltransferase: 104012683, 104012684, 104012685.
- GM1 <=> GD1a. CMP-N-acetylneuraminate + GM1 <=> CMP + GD1a (R05942, EC 2.4.3.2). Catalysed by beta-galactoside alpha-2,3-sialyltransferase (sialyltransferase 4A): ST3GAL1; beta-galactoside alpha-2,3-sialyltransferase (sialyltransferase 4B): ST3GAL2.
- GM2 <=> GM1. GM1 + H2O <=> GM2 + D-Galactose (R06010, EC 3.2.1.23). Catalysed by beta-galactosidase: GLB1.
- GM3 <=> GM2. GM2 + H2O <=> GM3 + N-Acetyl-D-galactosamine (R06004, EC 3.2.1.52). Catalysed by hexosaminidase: HEXB, HEXA.
- GD1b <=> GT1b. CMP-N-acetylneuraminate + GD1b <=> CMP + GT1b (R05949, EC 2.4.3.2). Catalysed by beta-galactoside alpha-2,3-sialyltransferase (sialyltransferase 4A): ST3GAL1; beta-galactoside alpha-2,3-sialyltransferase (sialyltransferase 4B): ST3GAL2.
- Choline phosphate <=> Choline. Choline phosphate + H2O <=> Choline + Orthophosphate (R06871, EC 3.1.3.75). Catalysed by phosphoethanolamine/phosphocholine phosphatase: PHOSPHO1 (104012239).
- Phosphatidylethanolamine <=> Phosphatidate. Phosphatidylethanolamine + H2O <=> Ethanolamine + Phosphatidate (R02051, EC 3.1.4.4). Catalysed by phospholipase D1/2: PLD1; phospholipase D3/4: PLD4, PLD3.
- Phosphatidylethanolamine <=> Phosphatidylserine. Phosphatidylethanolamine + L-Serine <=> Phosphatidylserine + Ethanolamine (R07376, EC 2.7.8.29). Catalysed by phosphatidylserine synthase 2: PTDSS2 (104011400).
- CDP-diacylglycerol <=> Phosphatidylglycerophosphate. CDP-diacylglycerol + sn-Glycerol 3-phosphate <=> CMP + Phosphatidylglycerophosphate (R01801, EC 2.7.8.5). Catalysed by CDP-diacylglycerol---glycerol-3-phosphate 3-phosphatidyltransferase: PGS1 (104018635).
- CDP-diacylglycerol + Phosphatidylglycerol <=> Cardiolipin. Phosphatidylglycerol + CDP-diacylglycerol <=> Cardiolipin + CMP (R02030, EC 2.7.8.41). Catalysed by cardiolipin synthase (CMP-forming): CRLS1 (104014932).
- D-Glucose 6-phosphate <=> D-Glucose. ATP + D-Glucose <=> ADP + D-Glucose 6-phosphate (R00299, EC 2.7.1.1, 2.7.1.2). Catalysed by hexokinase: HKDC1, HK1, HK2, HK3; glucokinase: GCK.
- D-Glucose 6-phosphate <=> D-Glucose. D-Glucose 6-phosphate + H2O <=> D-Glucose + Orthophosphate (R00303, EC 3.1.3.9). Catalysed by glucose-6-phosphatase: G6PC1, G6PC2, G6PC3.
- D-Glucose 6-phosphate <=> D-Fructose 6-phosphate (R00771, EC 5.3.1.9). Catalysed by glucose-6-phosphate isomerase: GPI.
- D-Glucose 6-phosphate <=> 1D-myo-Inositol 3-phosphate (R07324, EC 5.5.1.4). Catalysed by myo-inositol-1-phosphate synthase: ISYNA1 (104013729).
- D-Ornithine <=> 5-Amino-2-oxopentanoic acid. D-Ornithine + H2O + Oxygen <=> 5-Amino-2-oxopentanoic acid + Ammonia + Hydrogen peroxide (R02457, EC 1.4.3.3). Catalysed by D-amino-acid oxidase: DAO.
- Lactosylceramide <=> Glucosylceramide. Lactosylceramide + H2O <=> Glucosylceramide + D-Galactose (R03355, EC 3.2.1.23). Catalysed by beta-galactosidase: GLB1.
- Asialo-GM1 <=> GM1b. CMP-N-acetylneuraminate + Asialo-GM1 <=> CMP + GM1b (R05957, EC 2.4.3.2). Catalysed by beta-galactoside alpha-2,3-sialyltransferase (sialyltransferase 4A): ST3GAL1; beta-galactoside alpha-2,3-sialyltransferase (sialyltransferase 4B): ST3GAL2.
- Lactosylceramide <=> Lactosylceramide sulfate. 3'-Phosphoadenylyl sulfate + Lactosylceramide <=> Adenosine 3',5'-bisphosphate + Lactosylceramide sulfate (R12960, EC 2.8.2.11). Catalysed by galactosylceramide sulfotransferase: GAL3ST1.
- Lactosylceramide sulfate <=> Gangliotriaosylceramide-II3 sulfate. Gangliotriaosylceramide-II3 sulfate + H2O <=> Lactosylceramide sulfate + N-Acetyl-D-galactosamine (R12963, EC 3.2.1.52). Catalysed by hexosaminidase: HEXB, HEXA.
- Lactosylceramide <=> Lactosylceramide sulfate. Lactosylceramide sulfate + H2O <=> Lactosylceramide + Sulfate (R12961, EC 3.1.6.8). Catalysed by arylsulfatase A: ARSA.
- Glutathione <=> Cys-Gly. Glutathione + H2O <=> Cys-Gly + L-Glutamate (R00494, EC 3.4.19.13). Catalysed by gamma-glutamyltranspeptidase / glutathione hydrolase: GGT7 (104019953); gamma-glutamyltranspeptidase / glutathione hydrolase / leukotriene-C4 hydrolase: GGT5 (104011437), GGT1 (104011438).
- Cys-Gly <=> Glycine + L-Cysteine. Cys-Gly + H2O <=> L-Cysteine + Glycine (R00899, EC 3.4.11.1, 3.4.11.2). Catalysed by aminopeptidase N: ANPEP (104017185); cytosol aminopeptidase: LAP3 (104017626).
- Glutathione <=> (5-L-Glutamyl)-L-amino acid. Glutathione + L-Amino acid <=> Cys-Gly + (5-L-Glutamyl)-L-amino acid (R01262, EC 2.3.2.2). Catalysed by gamma-glutamyltranspeptidase / glutathione hydrolase: GGT7; gamma-glutamyltranspeptidase / glutathione hydrolase / leukotriene-C4 hydrolase: GGT5, GGT1.
- (5-L-Glutamyl)-L-amino acid <=> 5-Oxoproline. (5-L-Glutamyl)-L-amino acid <=> 5-Oxoproline + L-Amino acid (R03749, EC 4.3.2.9). Catalysed by gamma-glutamylcyclotransferase: GGCT.
- Glutathione <=> R-S-Glutathione. RX + Glutathione <=> Halide + R-S-Glutathione (R03522, EC 2.5.1.18). Catalysed by glutathione S-transferase: 104009373, 104009374, 104009375, 104009376, 104009731, MGST3 (104010386), 104011432, 104011482, MGST2 (104015946), MGST1 (104017949), 104022320; prostaglandin-H2 D-isomerase / glutathione transferase: HPGDS (104021198); glutathione S-transferase kappa 1: GSTK1 (104009608); glutathione transferase: LANCL1 (104009909).
- R-S-Glutathione <=> R-S-Cysteinylglycine. R-S-Glutathione + H2O <=> R-S-Cysteinylglycine + L-Glutamate (R03916, EC 2.3.2.2). Catalysed by gamma-glutamyltranspeptidase / glutathione hydrolase: GGT7; gamma-glutamyltranspeptidase / glutathione hydrolase / leukotriene-C4 hydrolase: GGT5, GGT1.
- R-S-Cysteinylglycine <=> S-Substituted L-cysteine. R-S-Cysteinylglycine + H2O <=> S-Substituted L-cysteine + Glycine (R04951, EC 3.4.11.1, 3.4.11.2). Catalysed by aminopeptidase N: ANPEP; cytosol aminopeptidase: LAP3.
- S-Substituted L-cysteine <=> S-Substituted N-acetyl-L-cysteine. Acetyl-CoA + S-Substituted L-cysteine <=> CoA + S-Substituted N-acetyl-L-cysteine (R04950, EC 2.3.1.80). Catalysed by N-acetyltransferase 8: 104011623, 104011626.
- Glutathione disulfide <=> Glutathione. 2 Glutathione + NADP+ <=> Glutathione disulfide + NADPH + H+ (R00115, EC 1.8.1.7). Catalysed by glutathione reductase (NADPH): GSR (104016609), 104021302.
- Glutathione <=> 5-Oxoproline + Cys-Gly. Glutathione <=> Cys-Gly + 5-Oxoproline (R11861, EC 4.3.2.7). Catalysed by glutathione-specific gamma-glutamylcyclotransferase: CHAC1 (104020454), CHAC2 (104022467).
- Glutathione disulfide <=> Glutathione. Hydrogen peroxide + 2 Glutathione <=> Glutathione disulfide + 2 H2O (R00274, EC 1.11.1.9). Catalysed by glutathione peroxidase: GPX8 (104008502), GPX1 (104008721), GPX7 (104009287), GPX3 (104014250), GPX2 (104020533).
- Glutathione disulfide <=> Glutathione. Insulin + 2 Glutathione <=> Reduced insulin + Glutathione disulfide (R02824, EC 1.8.4.2). Catalysed by protein-disulfide reductase (glutathione): TXNDC12 (104009361).
- Glutathione disulfide <=> Glutathione. Lipid hydroperoxide + 2 Glutathione <=> Lipid + Glutathione disulfide + 2 H2O (R03167, EC 1.11.1.12). Catalysed by phospholipid-hydroperoxide glutathione peroxidase: GPX4 (104016300).
- Glutathione disulfide <=> Glutathione. Protein dithiol + Glutathione disulfide <=> Protein disulfide + 2 Glutathione (R03915, EC 1.8.4.2). Catalysed by protein-disulfide reductase (glutathione): TXNDC12.
- Glutathione disulfide <=> Glutathione. 2 Glutathione + ROOH <=> Glutathione disulfide + H2O + ROH (R12578, EC 1.11.1.27). Catalysed by peroxiredoxin 6: PRDX6.
- Lc4Cer <=> 3'-isoLM1. CMP-N-acetylneuraminate + Lc4Cer <=> CMP + 3'-isoLM1 (R06153, EC 2.4.3.6). Catalysed by N-acetyllactosaminide alpha-2,3-sialyltransferase (sialyltransferase 6): ST3GAL3 (104015432); beta-galactoside alpha-2,3-sialyltransferase (sialyltransferase 4C): ST3GAL4 (104016653).
- 3'-isoLM1 <=> Fuc-3'-isoLM1. GDP-L-fucose + 3'-isoLM1 <=> GDP + Fuc-3'-isoLM1 (R06165, EC 2.4.1.65). Catalysed by galactoside 3(4)-fucosyltransferase 3: 104018761.
- IV2Fuc-Lc4Cer <=> IV2Fuc,III4Fuc-Lc4Cer. GDP-L-fucose + IV2Fuc-Lc4Cer <=> GDP + IV2Fuc,III4Fuc-Lc4Cer (R06163, EC 2.4.1.65). Catalysed by galactoside 3(4)-fucosyltransferase 3: 104018761.
- Type IB glycolipid <=> BLeb glycolipid. GDP-L-fucose + Type IB glycolipid <=> GDP + BLeb glycolipid (R06164, EC 2.4.1.65). Catalysed by galactoside 3(4)-fucosyltransferase 3: 104018761.
- Paragloboside <=> nLc5Cer. UDP-N-acetyl-D-glucosamine + Paragloboside <=> UDP + nLc5Cer (R05975, EC 2.4.1.149). Catalysed by N-acetyllactosaminide beta-1,3-N-acetylglucosaminyltransferase: B3GNT2 (104014921); beta-1,3-N-acetylglucosaminyltransferase 3: B3GNT3 (104013696); beta-1,3-N-acetylglucosaminyltransferase 4: B3GNT4 (104020734).
- nLc5Cer <=> nLc6Cer. UDP-D-galactose + nLc5Cer <=> UDP + nLc6Cer (R06033, EC 2.4.1.-). Catalysed by beta-1,4-galactosyltransferase 1: B4GALT1; beta-1,4-galactosyltransferase 3: 104008640, B4GALT3; beta-1,4-galactosyltransferase 4: B4GALT4.
- nLc6Cer <=> (Gal)3 (Glc)1 (GlcNAc)3 (Cer)1. UDP-N-acetyl-D-glucosamine + nLc6Cer <=> UDP + G00077 (R06189, EC 2.4.1.150). Catalysed by N-acetyllactosaminide beta-1,6-N-acetylglucosaminyltransferase: GCNT2 (104021895), 104021896.
- Type II B antigen <=> III3,IV2Fuca,IV3Gala-nLc4-Cer. Type II B antigen + GDP-L-fucose <=> III3,IV2Fuca,IV3Gala-nLc4-Cer + GDP (R13174, EC 2.4.1.65). Catalysed by galactoside 3(4)-fucosyltransferase 3: 104018761.
- IV2Fuc-nLc4Cer <=> III3,IV2Fuc-nLc4Cer. GDP-L-fucose + IV2Fuc-nLc4Cer <=> GDP + III3,IV2Fuc-nLc4Cer (R06095, EC 2.4.1.152, 2.4.1.65, 2.4.1.-). Catalysed by galactoside 3(4)-fucosyltransferase 3: 104018761; 4-galactosyl-N-acetylglucosaminide 3-alpha-L-fucosyltransferase: FUT9 (104021938); galactoside alpha-1,3-fucosyltransferase 4: FUT4 (104017376).
- Paragloboside <=> III3Fuc-nLc4Cer. GDP-L-fucose + Paragloboside <=> GDP + III3Fuc-nLc4Cer (R06025, EC 2.4.1.152, 2.4.1.65, 2.4.1.-). Catalysed by galactoside 3(4)-fucosyltransferase 3: 104018761; 4-galactosyl-N-acetylglucosaminide 3-alpha-L-fucosyltransferase: FUT9; galactoside alpha-1,3-fucosyltransferase 4: FUT4.
- Paragloboside <=> IV4Gala-nLc4-Cer. UDP-D-galactose + Paragloboside <=> UDP + IV4Gala-nLc4-Cer (R11375, EC 2.4.1.228). Catalysed by lactosylceramide 4-alpha-galactosyltransferase: 104012683, 104012684, 104012685.
- Paragloboside <=> PX2. UDP-N-acetyl-D-galactosamine + Paragloboside <=> UDP + PX2 (R11378, EC 2.4.1.79). Catalysed by galactosylgalactosylglucosylceramide beta-D-acetylgalactosaminyltransferase: B3GALNT1.
- Dolichyl diphosphate <=> Dolichyl phosphate. Dolichyl diphosphate + H2O <=> Dolichyl phosphate + Orthophosphate (R01004, EC 3.6.1.43). Catalysed by dolichyldiphosphatase: DOLPP1 (104023154).
- Peptide <=> L-Proline. Peptide + H2O <=> L-Proline + Peptide (R00135, EC 3.4.11.5). Catalysed by cytosol aminopeptidase: LAP3.
- Pyridoxal <=> Pyridoxal phosphate. Pyridoxal phosphate + H2O <=> Pyridoxal + Orthophosphate (R00173, EC 3.1.3.74). Catalysed by pyridoxal phosphate phosphatase PHOSPHO2: PHOSPHO2.
- P1,P3-Bis(5'-adenosyl) triphosphate <=> ADP. P1,P3-Bis(5'-adenosyl) triphosphate + H2O <=> ADP + AMP (R00187, EC 3.6.1.29). Catalysed by bis(5'-adenosyl)-triphosphatase: FHIT (104016909); ectonucleotide pyrophosphatase/phosphodiesterase family member 4: ENPP4 (104014667).
- 4-Hydroxy-2-oxoglutarate <=> Glyoxylate. 4-Hydroxy-2-oxoglutarate <=> Pyruvate + Glyoxylate (R00470, EC 4.1.3.16). Catalysed by 4-hydroxy-2-oxoglutarate aldolase: HOGA1.
- L-Asparagine <=> L-Aspartate. L-Asparagine + H2O <=> L-Aspartate + Ammonia (R00485, EC 3.5.1.1). Catalysed by L-asparaginase / beta-aspartyl-peptidase: ASRGL1 (104021989).
- L-Asparagine <=> L-Aspartate. ATP + L-Aspartate + L-Glutamine + H2O <=> AMP + Diphosphate + L-Asparagine + L-Glutamate (R00578, EC 6.3.5.4). Catalysed by asparagine synthase (glutamine-hydrolysing): ASNS (104012809).
- ITP <=> IDP. ITP + H2O <=> IDP + Orthophosphate (R00719, EC 3.6.1.5). Catalysed by apyrase: ENTPD1, ENTPD3, ENTPD8, 104022754, 104022765.
- IDP <=> IMP. IDP + H2O <=> IMP + Orthophosphate (R00961, EC 3.6.1.5, 3.6.1.6). Catalysed by apyrase: ENTPD1, ENTPD3, ENTPD8, 104022754, 104022765; ectonucleoside triphosphate diphosphohydrolase 5/6: ENTPD6, ENTPD5; soluble calcium-activated nucleotidase 1: CANT1; ectonucleoside triphosphate diphosphohydrolase 4: ENTPD4.
- ITP <=> IMP. ITP + H2O <=> IMP + Diphosphate (R00720, EC 3.6.1.66). Catalysed by XTP/dITP diphosphohydrolase: ITPA.
- ITP <=> IDP. ATP + IDP <=> ADP + ITP (R00722, EC 2.7.4.6). Catalysed by nucleoside-diphosphate kinase: NME3, NME7, 104020694, 104020695; adenylate/nucleoside-diphosphate kinase: AK9.
- Ethanol <=> Acetaldehyde. Ethanol + NADP+ <=> Acetaldehyde + NADPH + H+ (R00746, EC 1.1.1.2). Catalysed by alcohol dehydrogenase (NADP+): AKR1A1.
- Ethanol <=> Acetaldehyde. Ethanol + NAD+ <=> Acetaldehyde + NADH + H+ (R00754, EC 1.1.1.1). Catalysed by S-(hydroxymethyl)glutathione dehydrogenase / alcohol dehydrogenase: ADH5; alcohol dehydrogenase 1/7: 104021189, 104021191.
- D-Sorbitol <=> D-Fructose. D-Sorbitol + NAD+ <=> D-Fructose + NADH + H+ (R00875, EC 1.1.1.14). Catalysed by L-iditol 2-dehydrogenase: SORD.
- P1,P4-Bis(5'-uridyl) tetraphosphate <=> UTP. P1,P4-Bis(5'-uridyl) tetraphosphate + H2O <=> UTP + UMP (R00969, EC 3.6.1.17). Catalysed by bis(5'-nucleosidyl)-tetraphosphatase: NUDT2.
- Dolichyl phosphate D-mannose <=> GDP-mannose + Dolichyl phosphate. GDP-mannose + Dolichyl phosphate <=> GDP + Dolichyl phosphate D-mannose (R01009, EC 2.4.1.83). Catalysed by dolichol-phosphate mannosyltransferase: DPM1 (104013100); dolichol phosphate-mannose biosynthesis regulatory protein: DPM2.
- D-Ribose <=> D-Ribose 5-phosphate. ATP + D-Ribose <=> ADP + D-Ribose 5-phosphate (R01051, EC 2.7.1.15). Catalysed by ribokinase: RBKS (104021523).
- ADP-ribose <=> D-Ribose 5-phosphate. ADP-ribose + H2O <=> AMP + D-Ribose 5-phosphate (R01054, EC 3.6.1.13, 3.6.1.53). Catalysed by manganese-dependent ADP-ribose/CDP-alcohol diphosphatase: ADPRM (104014562); ADP-ribose diphosphatase / 8-oxo-dGDP phosphatase / ADP-D-ribose pyrophosphorylase: NUDT5 (104014621); ADP-ribose diphosphatase: NUDT9 (104014977).
- Histamine <=> L-Histidine. L-Histidine <=> Histamine + CO2 (R01167, EC 4.1.1.22). Catalysed by histidine decarboxylase: HDC (104017114).
- P1,P4-Bis(5'-guanosyl) tetraphosphate <=> GTP. P1,P4-Bis(5'-guanosyl) tetraphosphate + H2O <=> GTP + GMP (R01232, EC 3.6.1.17). Catalysed by bis(5'-nucleosidyl)-tetraphosphatase: NUDT2.
- 2-Oxosuccinamate <=> Oxaloacetate. 2-Oxosuccinamate + H2O <=> Oxaloacetate + Ammonia (R00348, EC 3.5.1.3). Catalysed by omega-amidase: NIT2.
- Acyl-[acyl-carrier protein] <=> trans-2,3-Dehydroacyl-[acyl-carrier protein]. Acyl-[acyl-carrier protein] + NADP+ <=> trans-2,3-Dehydroacyl-[acyl-carrier protein] + NADPH + H+ (R01404, EC 1.3.1.-). Catalysed by fatty acid synthase, animal type: FASN; mitochondrial enoyl-[acyl-carrier protein] reductase / trans-2-enoyl-CoA reductase: MECR.
- D-Xylose <=> Xylitol. Xylitol + NADP+ <=> D-Xylose + NADPH + H+ (R01431, EC 1.1.1.21). Catalysed by aldehyde reductase: 104017941, 104017961, 104020199, 104020240.
- Deoxycytidine <=> dCMP. dCMP + H2O <=> Deoxycytidine + Orthophosphate (R01664, EC 3.1.3.5, 3.1.3.89). Catalysed by 5'-nucleotidase: 104010360, NT5C1B, NT5M, NT5C1A, NT5C, NT5C2; 5'-deoxynucleotidase: HDDC2; 5'-nucleotidase: NT5E.
- Deoxycytidine <=> dCMP. ATP + Deoxycytidine <=> ADP + dCMP (R01666, EC 2.7.1.74). Catalysed by deoxycitidine/deoxyadenosine/deoxyguanosine kinase: DCK, 104018457.
- Butanoic acid <=> Butanoyl-CoA. ATP + Butanoic acid + CoA <=> AMP + Diphosphate + Butanoyl-CoA (R01176, EC 6.2.1.2). Catalysed by medium-chain acyl-CoA synthetase: 104015040, 104015041, ACSM3 (104015042).
- Pyridoxal <=> 4-Pyridoxate. Pyridoxal + Oxygen + H2O <=> 4-Pyridoxate + Hydrogen peroxide (R01709, EC 1.2.3.1). Catalysed by aldehyde oxidase: AOX1.
- Pyridoxal <=> Pyridoxamine. Pyridoxamine + H2O + Oxygen <=> Pyridoxal + Ammonia + Hydrogen peroxide (R01710, EC 1.4.3.5). Catalysed by pyridoxamine 5'-phosphate oxidase: PNPO.
- Pyridoxal <=> Pyridoxine. Pyridoxine + Oxygen <=> Pyridoxal + Hydrogen peroxide (R01711, EC 1.4.3.5). Catalysed by pyridoxamine 5'-phosphate oxidase: PNPO.
- (R)-S-Lactoylglutathione <=> (R)-Lactate. (R)-S-Lactoylglutathione + H2O <=> Glutathione + (R)-Lactate (R01736, EC 3.1.2.6). Catalysed by hydroxyacylglutathione hydrolase: HAGH (104015140).
- D-Sorbitol <=> alpha-D-Glucose. D-Sorbitol + NADP+ <=> alpha-D-Glucose + NADPH + H+ (R01787, EC 1.1.1.21). Catalysed by aldehyde reductase: 104017941, 104017961, 104020199, 104020240.
- Sedoheptulose <=> Sedoheptulose 7-phosphate. ATP + Sedoheptulose <=> ADP + Sedoheptulose 7-phosphate (R01844, EC 2.7.1.14). Catalysed by sedoheptulokinase: SHPK (104012178).
- D-Glucosamine <=> D-Glucosamine 6-phosphate. ATP + D-Glucosamine <=> ADP + D-Glucosamine 6-phosphate (R01961, EC 2.7.1.1). Catalysed by hexokinase: HKDC1, HK1, HK2, HK3.
- Imidazole-4-acetaldehyde <=> Imidazole-4-acetate. Imidazole-4-acetaldehyde + NAD+ + H2O <=> Imidazole-4-acetate + NADH + H+ (R04065, EC 1.2.1.3). Catalysed by aldehyde dehydrogenase (NAD+): 104012197, ALDH2; aldehyde dehydrogenase family 9 member A1: ALDH9A1; aldehyde dehydrogenase family 7 member A1: ALDH7A1.
- Histamine <=> N-Methylhistamine. S-Adenosyl-L-methionine + Histamine <=> S-Adenosyl-L-homocysteine + N-Methylhistamine (R02155, EC 2.1.1.8). Catalysed by histamine N-methyltransferase: 104009763.
- N-Methylhistamine <=> Methylimidazole acetaldehyde. N-Methylhistamine + H2O + Oxygen <=> Methylimidazole acetaldehyde + Ammonia + Hydrogen peroxide (R04674, EC 1.4.3.4). Catalysed by monoamine oxidase: 104015758, 104015759.
- Methylimidazole acetaldehyde <=> Methylimidazoleacetic acid. Methylimidazole acetaldehyde + NAD+ + H2O <=> Methylimidazoleacetic acid + NADH + H+ (R04996, EC 1.2.1.5). Catalysed by aldehyde dehydrogenase (NAD(P)+): 104009022, ALDH3B1.
- 5alpha-Pregnane-3,20-dione <=> Progesterone. 5alpha-Pregnane-3,20-dione + NADP+ <=> Progesterone + NADPH + H+ (R02208, EC 1.3.1.22). Catalysed by 3-oxo-5-alpha-steroid 4-dehydrogenase 1: SRD5A1; 3-oxo-5-alpha-steroid 4-dehydrogenase 2: SRD5A2; 3-oxo-5-alpha-steroid 4-dehydrogenase 3 / polyprenol reductase: SRD5A3.
- Prostaglandin H2 <=> Prostaglandin G2. Prostaglandin H2 + Acceptor + H2O <=> Prostaglandin G2 + Reduced acceptor (R00073, EC 1.14.99.1). Catalysed by prostaglandin-endoperoxide synthase 1: PTGS1 (104023317); prostaglandin-endoperoxide synthase 2: PTGS2 (104011302).
- Prostaglandin G2 <=> Arachidonate. Arachidonate + 2 Oxygen <=> Prostaglandin G2 (R01590, EC 1.14.99.1). Catalysed by prostaglandin-endoperoxide synthase 1: PTGS1; prostaglandin-endoperoxide synthase 2: PTGS2.
- Arachidonate <=> Phosphatidylcholine. Phosphatidylcholine + H2O <=> 1-Acyl-sn-glycero-3-phosphocholine + Arachidonate (R01317, EC 3.1.1.4). Catalysed by secretory phospholipase A2: 104011170, PLA2G5, 104011173, PLA2G1B, PROCA1, PLA2G12B, 104014079, PLA2G12A, PLA2G10; cytosolic phospholipase A2: PLA2G4A, 104020345, 104020346, 104020347, PLA2G4F, 104020441, 104020443, PLA2G4B; calcium-independent phospholipase A2: PLA2G6.
- 12(S)-HPETE <=> Hepoxilin A3 (R07039, EC 5.4.4.7). Catalysed by hydroperoxy icosatetraenoate dehydratase/isomerase: 104022923.
- 12(S)-HPETE <=> Hepoxilin B3 (R07040, EC 5.4.4.7). Catalysed by hydroperoxy icosatetraenoate dehydratase/isomerase: 104022923.
- Arachidonate <=> 14,15-EET. Arachidonate + Oxygen + NADPH + H+ <=> 14,15-EET + NADP+ + H2O (R07048, EC 1.14.14.1). Catalysed by cytochrome P450 family 2 subfamily C: 104010978, 104018935; cytochrome P450 family 2 subfamily J: CYP2J2 (104009259), 104009336.
- 14,15-EET <=> 14,15-DHET. 14,15-EET + H2O <=> 14,15-DHET (R07108, EC 3.3.2.10). Catalysed by soluble epoxide hydrolase / lipid-phosphate phosphatase: EPHX2.
- Arachidonate <=> 11,12-EET. Arachidonate + Oxygen + NADPH + H+ <=> 11,12-EET + NADP+ + H2O (R07050, EC 1.14.14.1). Catalysed by cytochrome P450 family 2 subfamily C: 104010978, 104018935; cytochrome P450 family 2 subfamily J: CYP2J2, 104009336.
- 11,12-EET <=> 11,12-DHET. 11,12-EET + H2O <=> 11,12-DHET (R07109, EC 3.3.2.10). Catalysed by soluble epoxide hydrolase / lipid-phosphate phosphatase: EPHX2.
- Arachidonate <=> 8,9-EET. Arachidonate + Oxygen + NADPH + H+ <=> 8,9-EET + NADP+ + H2O (R07051, EC 1.14.14.1). Catalysed by cytochrome P450 family 2 subfamily C: 104010978, 104018935; cytochrome P450 family 2 subfamily J: CYP2J2, 104009336.
- 8,9-EET <=> 8,9-DHET. 8,9-EET + H2O <=> 8,9-DHET (R07110, EC 3.3.2.10). Catalysed by soluble epoxide hydrolase / lipid-phosphate phosphatase: EPHX2.
- Arachidonate <=> 5,6-EET. Arachidonate + Oxygen + NADPH + H+ <=> 5,6-EET + NADP+ + H2O (R07052, EC 1.14.14.1). Catalysed by cytochrome P450 family 2 subfamily C: 104010978, 104018935; cytochrome P450 family 2 subfamily J: CYP2J2, 104009336.
- 5,6-EET <=> 5,6-DHET. 5,6-EET + H2O <=> 5,6-DHET (R07111, EC 3.3.2.10). Catalysed by soluble epoxide hydrolase / lipid-phosphate phosphatase: EPHX2.
- Prostaglandin D2 <=> Prostaglandin H2. Prostaglandin H2 <=> Prostaglandin D2 (R02266, EC 5.3.99.2). Catalysed by prostaglandin-H2 D-isomerase: PTGDS (104018370); prostaglandin-H2 D-isomerase / glutathione transferase: HPGDS.
- Thromboxane A2 <=> Prostaglandin H2. Prostaglandin H2 <=> Thromboxane A2 (R02268, EC 5.3.99.5). Catalysed by thromboxane-A synthase: TBXAS1 (104013364).
- Nicotinamide-beta-riboside <=> Nicotinamide. Nicotinamide-beta-riboside + Orthophosphate <=> Nicotinamide + alpha-D-Ribose 1-phosphate (R02294, EC 2.4.2.1). Catalysed by purine-nucleoside phosphorylase: PNP.
- Nicotinamide-beta-riboside <=> Nicotinamide D-ribonucleotide. Nicotinamide D-ribonucleotide + H2O <=> Nicotinamide-beta-riboside + Orthophosphate (R02323, EC 3.1.3.5). Catalysed by 5'-nucleotidase: 104010360, NT5C1B, NT5M, NT5C1A, NT5C, NT5C2; 5'-nucleotidase: NT5E.
- Nicotinamide D-ribonucleotide <=> NAD+. NAD+ + H2O <=> AMP + Nicotinamide D-ribonucleotide (R00103, EC 3.6.1.22, 3.6.1.9). Catalysed by ectonucleotide pyrophosphatase/phosphodiesterase family member 1/3: ENPP1, ENPP3; NAD+ diphosphatase: NUDT12, NUDT13.
- Nicotinamide D-ribonucleotide <=> NAD+. ATP + Nicotinamide D-ribonucleotide <=> Diphosphate + NAD+ (R00137, EC 2.7.7.1, 2.7.7.18). Catalysed by nicotinamide mononucleotide adenylyltransferase: NMNAT1, NMNAT2, NMNAT3.
- Nicotinamide D-ribonucleotide <=> Nicotinamide. Nicotinamide D-ribonucleotide + Diphosphate <=> Nicotinamide + 5-Phospho-alpha-D-ribose 1-diphosphate (R01271, EC 2.4.2.12). Catalysed by nicotinamide phosphoribosyltransferase: NAMPT (104010805).
- Nicotinamide-beta-riboside <=> Nicotinamide D-ribonucleotide. ATP + Nicotinamide-beta-riboside <=> ADP + Nicotinamide D-ribonucleotide (R02324, EC 2.7.1.22). Catalysed by nicotinamide/nicotinate riboside kinase: NMRK1, 104017120, NMRK2.
- Bilirubin <=> Bilirubin beta-diglucuronide. 2 UDP-glucuronate + Bilirubin <=> 2 UDP + Bilirubin beta-diglucuronide (R02389, EC 2.4.1.17). Catalysed by glucuronosyltransferase: 104010044, 104010258, 104021146.
- Bilirubin <=> Biliverdin. Bilirubin + NAD+ <=> Biliverdin + NADH + H+ (R02391, EC 1.3.1.24). Catalysed by biliverdin reductase: BLVRA (104012409).
- Bilirubin <=> Biliverdin. Bilirubin + NADP+ <=> Biliverdin + NADPH + H+ (R02393, EC 1.3.1.24). Catalysed by biliverdin reductase: BLVRA.
- Deoxycytidine <=> Deoxyuridine. Deoxycytidine + H2O <=> Deoxyuridine + Ammonia (R02485, EC 3.5.4.5). Catalysed by cytidine deaminase: CDA.
- Deoxyuridine <=> dUMP. ATP + Deoxyuridine <=> ADP + dUMP (R02099, EC 2.7.1.21). Catalysed by thymidine kinase: TK2, TK1.
- Deoxyuridine <=> dUMP. dUMP + H2O <=> Deoxyuridine + Orthophosphate (R02102, EC 3.1.3.5, 3.1.3.89). Catalysed by 5'-nucleotidase: 104010360, NT5C1B, NT5M, NT5C1A, NT5C, NT5C2; 5'-deoxynucleotidase: HDDC2; 5'-nucleotidase: NT5E.
- Deoxyuridine <=> Uracil. Deoxyuridine + Orthophosphate <=> Uracil + 2-Deoxy-D-ribose 1-phosphate (R02484, EC 2.4.2.3, 2.4.2.1). Catalysed by uridine phosphorylase: UPP2, UPP1; purine-nucleoside phosphorylase: PNP.

Name of this pathway: Metabolic pathways - Nipponia nippon (crested ibis)
KEGG pathway nni01100
